One subsystem of recon (ImNotaGit/MTA), a genome-scale metabolic model of Homo sapiens: 23 reactions and 15 genes.

1. nicotinate-nucleotide diphosphorylase (carboxylating), EC 2.4.2.19
   2 H+ + 5-Phospho-alpha-D-ribose 1-diphosphate + Quinolinate -> CO2 + Nicotinate D-ribonucleotide + Diphosphate  (cytosol)
   Genes: QPRT

2. nicotinate-nucleotide adenylyltransferase, EC 2.7.7.1, 2.7.7.18
   ATP + H+ + Nicotinate D-ribonucleotide <-> Deamino-NAD+ + Diphosphate  (cytosol)
   Genes: (NMNAT3) or (NMNAT2) or (NMNAT2)

3. NAD synthase (glutamine-hydrolysing), EC 6.3.5.1
   ATP + Deamino-NAD+ + L-Glutamine + H2O -> AMP + L-Glutamate + H+ + Nicotinamide adenine dinucleotide + Diphosphate  (cytosol)
   Genes: NADSYN1

4. Deaminido NAD diphosphatase, EC 3.6.1.22, 3.6.1.9
   Deamino-NAD+ + H2O -> AMP + 2 H+ + Nicotinate D-ribonucleotide  (cytosol)
   Genes: (ENPP1) or (ENPP3) or (ENPP2)

5. 5'-nucleotidase, EC 3.1.3.-, 3.1.3.5
   H2O + Nicotinate D-ribonucleotide -> Nicotinate D-ribonucleoside + Phosphate  (cytosol)
   Genes: NT5C2

6. Nicotinate D-ribonucleotide synthase (ATP), EC 2.7.1.173
   ATP + Nicotinate D-ribonucleoside -> ADP + H+ + Nicotinate D-ribonucleotide  (cytosol)

7. nicotinate-nucleotide adenylyltransferase
   ATP + H+ + Nicotinate D-ribonucleotide -> Deamino-NAD+ + Diphosphate  (cytosol)
   Genes: (ENPP1) or (ENPP3) or (ENPP2)

8. nicotinate-nucleotide adenylyltransferase, EC 2.7.7.1, 2.7.7.18
   ATP + H+ + Nicotinate D-ribonucleotide -> Deamino-NAD+ + Diphosphate  (nucleus)
   Genes: NMNAT1

9. NADP nucleosidase, EC 3.2.2.6
   H2O + Nicotinamide adenine dinucleotide phosphate -> ADPribose 2'-phosphate + H+ + Nicotinamide  (cytosol)

10. NMN synthetase, EC 2.4.2.12
   H+ + Nicotinamide + 5-Phospho-alpha-D-ribose 1-diphosphate -> NMN + Diphosphate  (cytosol)

11. nicotinamide-nucleotide adenylyltransferase
   ATP + H+ + NMN <-> Nicotinamide adenine dinucleotide + Diphosphate  (cytosol)
   Genes: (NMNAT3) or (NMNAT2) or (NMNAT2)

12. Nicotinamide N-methyltransferase, EC 2.1.1.1
   S-Adenosyl-L-methionine + Nicotinamide -> 1-Methylnicotinamide + S-Adenosyl-L-homocysteine  (cytosol)
   Genes: NNMT

13. purine-nucleoside phosphorylase, EC 2.4.2, 2.4.2.1
   Phosphate + N-Ribosylnicotinamide <-> H+ + Nicotinamide + alpha-D-Ribose 1-phosphate  (cytosol)
   Genes: PNP

14. nucleotide phosphatase, EC 2.4.2.1
   H+ + Nicotinate + alpha-D-Ribose 1-phosphate -> Nicotinate D-ribonucleoside + Phosphate  (cytosol)
   Genes: PNP

15. NAD nucleosidase, EC 3.2.2.5, 3.2.2.6, 3.5.1.-
   H2O + Nicotinamide adenine dinucleotide -> ADPribose + H+ + Nicotinamide  (cytosol)

16. ribosylnicotinamide kinase, EC 2.7.1.22
   ATP + N-Ribosylnicotinamide -> ADP + H+ + NMN  (cytosol)
   Genes: NMRK1

17. NADP nucleosidase,extracellular, EC 3.2.2.6
   H2O + Nicotinamide adenine dinucleotide phosphate -> ADPribose 2'-phosphate + H+ + Nicotinamide  (extracellular space)
   Genes: CD38

18. NAD kinase, EC 2.7.1.23
   ATP + Nicotinamide adenine dinucleotide -> ADP + H+ + Nicotinamide adenine dinucleotide phosphate  (cytosol)
   Genes: NADK

19. NAD nucleosidase,extracellular, EC 3.2.2.5, 3.2.2.6, 3.5.1.-
   H2O + Nicotinamide adenine dinucleotide -> ADPribose + H+ + Nicotinamide  (extracellular space)
   Genes: CD38

20. nicotinamide-nucleotide adenylyltransferase, mitochondrial, EC 2.7.7.1, 2.7.7.18
   ATP + H+ + NMN -> Nicotinamide adenine dinucleotide + Diphosphate  (mitochondrion)
   Genes: NMNAT3

21. nicotinate-nucleotide adenylyltransferase, mitochondrial, EC 2.7.7.1, 2.7.7.18
   ATP + H+ + Nicotinate D-ribonucleotide -> Deamino-NAD+ + Diphosphate  (mitochondrion)
   Genes: NMNAT3

22. nicotinamide-nucleotide adenylyltransferase, EC 2.7.7.1, 2.7.7.18
   ATP + H+ + NMN -> Nicotinamide adenine dinucleotide + Diphosphate  (nucleus)
   Genes: NMNAT1

23. NAD(P) transhydrogenase, EC 1.6.1.2, 1.6.1.5
   Nicotinamide adenine dinucleotide - reduced + Nicotinamide adenine dinucleotide phosphate <-> Nicotinamide adenine dinucleotide + Nicotinamide adenine dinucleotide phosphate - reduced  (mitochondrion)
   Genes: (NNT) or (NNT)

Subsystem: NAD Metabolism